Ubiquinone and other terpenoid-quinone biosynthesis - Flavobacterium sp. SLB02
KEGG pathway flz00130
Organism: Flavobacterium sp. SLB02 (Prokaryotes > Bacteria > Bacteroidota > Flavobacterium)
Projected from a reference pathway through KEGG orthologs, so not all of it need apply to this organism.
Only part of this genome's gene assignments is listed here.
Class: Metabolism > Metabolism of cofactors and vitamins

Menaquinone biosynthesis, chorismate (+ polyprenyl-PP) => menaquinol (module M00116, partly present)
(1) Chorismate <=> Isochorismate. Reaction R01717.
(2) Isochorismate => 2-Succinyl-5-enolpyruvyl-6-hydroxy-3-cyclohexene-1-carboxylate. Isochorismate + 2-Oxoglutarate <=> 2-Succinyl-5-enolpyruvyl-6-hydroxy-3-cyclohexene-1-carboxylate + CO2 (R08165, EC 2.2.1.9). Catalysed by 2-succinyl-5-enolpyruvyl-6-hydroxy-3-cyclohexene-1-carboxylate synthase: menD (GIY83_07705).
(3) 2-Succinyl-5-enolpyruvyl-6-hydroxy-3-cyclohexene-1-carboxylate => (1R,6R)-6-Hydroxy-2-succinylcyclohexa-2,4-diene-1-carboxylate. Reaction R08166.
(4) (1R,6R)-6-Hydroxy-2-succinylcyclohexa-2,4-diene-1-carboxylate => 2-Succinylbenzoate. Reaction R04031.
(5) 2-Succinylbenzoate => 2-Succinylbenzoyl-CoA. ATP + 2-Succinylbenzoate + CoA <=> AMP + Diphosphate + 2-Succinylbenzoyl-CoA (R04030, EC 6.2.1.26). Catalysed by o-succinylbenzoate---CoA ligase: GIY83_01905.
(6) 2-Succinylbenzoyl-CoA <=> 1,4-Dihydroxy-2-naphthoyl-CoA. 2-Succinylbenzoyl-CoA <=> 1,4-Dihydroxy-2-naphthoyl-CoA + H2O (R07263, EC 4.1.3.36). Catalysed by naphthoate synthase: GIY83_07730.
(7) 1,4-Dihydroxy-2-naphthoyl-CoA => 1,4-Dihydroxy-2-naphthoate. 1,4-Dihydroxy-2-naphthoyl-CoA + H2O <=> 1,4-Dihydroxy-2-naphthoate + CoA (R07262, EC 3.1.2.28). Catalysed by 1,4-dihydroxy-2-naphthoyl-CoA hydrolase: GIY83_02165.
(8) 1,4-Dihydroxy-2-naphthoate + all-trans-Polyprenyl diphosphate => Demethylmenaquinol. all-trans-Polyprenyl diphosphate + 1,4-Dihydroxy-2-naphthoate <=> Demethylmenaquinol + Diphosphate + CO2 (R10757, EC 2.5.1.74). Catalysed by 1,4-dihydroxy-2-naphthoate polyprenyltransferase: menA (GIY83_07735).
(9) Demethylmenaquinol => Menaquinol. Demethylmenaquinol + S-Adenosyl-L-methionine <=> Menaquinol + S-Adenosyl-L-homocysteine (R09736, EC 2.1.1.163). Catalysed by demethylmenaquinone methyltransferase / 2-methoxy-6-polyprenyl-1,4-benzoquinol methylase: ubiE (GIY83_17570).

Further reactions
  2-Methoxy-6-all-trans-polyprenyl-1,4-benzoquinol => 5-Methoxy-2-methyl-3-(all-trans-polyprenyl)benzene-1,4-diol. S-Adenosyl-L-methionine + 2-Methoxy-6-all-trans-polyprenyl-1,4-benzoquinol <=> S-Adenosyl-L-homocysteine + 5-Methoxy-2-methyl-3-(all-trans-polyprenyl)benzene-1,4-diol (R09737, EC 2.1.1.201). Catalysed by demethylmenaquinone methyltransferase / 2-methoxy-6-polyprenyl-1,4-benzoquinol methylase: ubiE.
  Phylloquinone => Phylloquinol. Phylloquinone + NADH + H+ <=> Phylloquinol + NAD+ (R03816, EC 1.6.5.2). Catalysed by NAD(P)H dehydrogenase (quinone): GIY83_03355.
  Menaquinone => Menaquinol. Menaquinone + H+ + NADH <=> Menaquinol + NAD+ (R02964, EC 1.6.5.2). Catalysed by NAD(P)H dehydrogenase (quinone): GIY83_03355.
  2-Polyprenyl-6-methoxy-1,4-benzoquinone + S-Adenosyl-L-methionine <=> 2-Polyprenyl-3-methyl-6-methoxy-1,4-benzoquinone + S-Adenosyl-L-homocysteine (R08774). Catalysed by demethylmenaquinone methyltransferase / 2-methoxy-6-polyprenyl-1,4-benzoquinol methylase: ubiE.
